Cysteine and methionine metabolism in Caulobacter crescentus (strain NA1000 / CB15N)
Subsystem of Path2Models BMID000000141270, a genome-scale metabolic model of Caulobacter crescentus (strain NA1000 / CB15N). It holds 36 reactions and 45 genes.
The model assigns no subsystems; reactions are grouped by the KEGG pathway of their KEGG reaction, so a group may be only a fragment of its pathway. Arrows are two-way because the pipeline did not curate directions.

1. ATP:L-aspartate 4-phosphotransferase (MNXR861_i), EC 2.7.2.4
   ATP + L-aspartate(1-) <=> 4-phosphonato-L-aspartic acid(2-) + ADP  (intracellular)
   Genes: CCNA_00886 or MetaCyc_CCNA_00886_MONOMER
   KEGG R00480

2. L-Aspartate-4-semialdehyde:NADP+ oxidoreductase (phosphorylating) (MNXR832_i), EC 1.2.1.11
   H(+) + 4-phosphonato-L-aspartic acid(2-) + NADPH <=> L-aspartate 4-semialdehyde + NADP(+) + phosphate  (intracellular)
   Genes: CCNA_00253 or CCNA_03599 or MetaCyc_CCNA_00253_MONOMER or MetaCyc_CCNA_03599_MONOMER
   KEGG R02291

3. L-Homoserine:NAD+ oxidoreductase (MNXR3044_i), EC 1.1.1.3
   H(+) + NADH(2-) + L-aspartate 4-semialdehyde <=> L-homoserine zwitterion + NAD(+)  (intracellular)
   Genes: CCNA_01447
   KEGG R01773

4. L-homoserine:NADP+ oxidoreductase (MNXR3045_i), EC 1.1.1.3
   H(+) + L-aspartate 4-semialdehyde + NADPH <=> L-homoserine zwitterion + NADP(+)  (intracellular)
   Genes: CCNA_01447 or MetaCyc_CCNA_01447_MONOMER
   KEGG R01775

5. Acetyl-CoA:L-homoserine O-acetyltransferase (MNXR3046_i), EC 2.3.1.31
   CoA + O-acetyl-L-homoserine zwitterion <=> acetyl-CoA(4-) + L-homoserine zwitterion  (intracellular)
   Genes: metX2 [CCNA_00559] or metX1 [CCNA_03309] or MetaCyc_CCNA_00559_MONOMER or MetaCyc_CCNA_03309_MONOMER
   KEGG R01776

6. acetyl-CoA:L-serine O-acetyltransferase (MNXR4808_i), EC 2.3.1.30
   CoA + O-acetyl-L-serine zwitterion <=> acetyl-CoA(4-) + L-serine  (intracellular)
   Genes: CCNA_02734 or MetaCyc_CCNA_02734_MONOMER
   KEGG R00586

7. L-Serine hydro-lyase (MNXR4815_i), EC 4.3.1.17
   2-aminoacrylic acid + H2O <=> L-serine  (intracellular)
   Genes: CCNA_03206
   KEGG R00590

8. L-cystathionine L-homocysteine-lyase (deaminating; pyruvate-forming) (MNXR1361_i), EC 4.4.1.8
   H2O + L-cystathionine dizwitterion <=> homocysteine zwitterion + NH4(+) + pyruvate  (intracellular)
   Genes: CCNA_01491 or MetaCyc_CCNA_01491_MONOMER
   KEGG R01286

9. O4-succinyl-L-homoserine:hydrogen sulfide S-(3-amino-3-carboxypropyl)transferase (MNXR32404_i), EC 2.5.1.-, 2.5.1.48, 4.2.99.9
   O-succinyl-L-homoserinate(1-) + hydrogen sulfide <=> homocysteine zwitterion + succinate(2-)  (intracellular)
   Genes: metZ [CCNA_02321] or MetaCyc_CCNA_02321_MONOMER
   KEGG R01288

10. 5-Methyltetrahydrofolate:L-homocysteine S-methyltransferase (MNXR3495_i), EC 2.1.1.13, 2.1.1.14
   L-methionine zwitterion + (6S)-5,6,7,8-tetrahydrofolate <=> homocysteine zwitterion + 5-methyltetrahydrofolate(2-)  (intracellular)
   Genes: metH [CCNA_02221] or metF [CCNA_02222] or metE [CCNA_00515] or MetaCyc_CCNA_02221_MONOMER or MetaCyc_CCNA_02222_MONOMER
   KEGG R00946

11. 5-Methyltetrahydropteroyltri-L-glutamate:L-homocysteine S-methyltransferase (MNXR7613_i), EC 2.1.1.14
   homocysteine zwitterion + 5-methyltetrahydropteroyltri-L-glutamate(4-) <=> tetrahydropteroyltri-L-glutamate(4-) + L-methionine zwitterion  (intracellular)
   Genes: metE [CCNA_00515] or metH [CCNA_02221] or metF [CCNA_02222] or MetaCyc_CCNA_00515_MONOMER
   KEGG R04405

12. ATP:L-methionine S-adenosyltransferase (MNXR3487_i), EC 2.5.1.6
   H2O + ATP + L-methionine zwitterion <=> diphosphate(3-) + S-adenosyl-L-methionine + phosphate  (intracellular)
   Genes: metK [CCNA_00048] or MetaCyc_CCNA_00048_MONOMER
   KEGG R00177

13. S-Adenosyl-L-methionine:DNA (cytosine-5-)-methyltransferase (MNXR59724_i), EC 2.1.1.37
   H(+) + a DNA 5-methylcytosine + S-adenosyl-L-homocysteine <=> DNA-Cytosines + S-adenosyl-L-methionine  (intracellular)
   Genes: CCNA_01085 or CCNA_03741
   KEGG R04858

14. S-Adenosyl-L-methionine:L-homocysteine S-methyltransferase (MNXR2929_i), EC 2.1.1.-, 2.1.1.10
   H(+) + S-adenosyl-L-homocysteine + L-methionine zwitterion <=> homocysteine zwitterion + S-adenosyl-L-methionine  (intracellular)
   Genes: metE [CCNA_00515] or metH [CCNA_02221] or metF [CCNA_02222]
   KEGG R00650

15. S-Adenosyl-L-homocysteine hydrolase (MNXR578_i), EC 3.3.1.1
   S-adenosyl-L-homocysteine + H2O <=> homocysteine zwitterion + adenosine  (intracellular)
   Genes: CCNA_00257 or MetaCyc_CCNA_00257_MONOMER
   KEGG R00192

16. Trimethylaminoacetate:L-homosysteine S-methyltransferase (MNXR949_i), EC 2.1.1.5
   homocysteine zwitterion + betaine <=> N,N-dimethylglycine zwitterion + L-methionine zwitterion  (intracellular)
   Genes: metE [CCNA_00515] or metH [CCNA_02221] or metF [CCNA_02222]
   KEGG R02821

17. L-methionine methanethiol-lyase (deaminating;2-oxobutanoate-forming) (MNXR3491_i), EC 4.4.1.11
   H2O + L-methionine zwitterion <=> NH4(+) + 2-oxobutanoate + methanethiol  (intracellular)
   Genes: CCNA_03271 or MetaCyc_CCNA_03271_MONOMER
   KEGG R00654

18. L-Cystine L-Cysteine-lyase (deaminating) (MNXR1351_i), EC 4.4.1.1, 4.4.1.8
   H2O + L-cystine zwitterion <=> NH4(+) + pyruvate + 3-disulfanyl-L-alanine zwitterion  (intracellular)
   Genes: CCNA_01491
   KEGG R02408

19. D-cysteine sulfide-lyase (deaminating; pyruvate-forming) (MNXR33930_i), EC 4.4.1.15
   H2O + D-cysteine zwitterion <=> H(+) + NH4(+) + pyruvate + hydrogen sulfide  (intracellular)
   Genes: CCNA_02112 or MetaCyc_CCNA_02112_MONOMER
   KEGG R01874

20. O3-acetyl-L-serine:hydrogen-sulfide 2-amino-2-carboxyethyltransferase (MNXR30965_i), EC 2.5.1.47, 2.5.1.49, 2.5.1.65, 4.2.99.8
   acetate + L-cysteine zwitterion <=> O-acetyl-L-serine zwitterion + hydrogen sulfide  (intracellular)
   Genes: CCNA_01493 or CCNA_03740 or MetaCyc_CCNA_01493_MONOMER or MetaCyc_CCNA_03740_MONOMER
   KEGG R00897

21. O3-Acetyl-L-serine acetate-lyase (adding hydrogen sulfide) (MNXR1354_i), EC 2.5.1.47, 2.5.1.48
   H(+) + S-sulfo-L-cysteine + acetate <=> trioxidosulfanidosulfate(1-) + O-acetyl-L-serine zwitterion  (intracellular)
   Genes: MetaCyc_CCNA_01493_MONOMER or MetaCyc_CCNA_03740_MONOMER
   KEGG R03132

22. 3-Mercaptopyruvate:cyanide sulfurtransferase (MNXR5885_i), EC 2.8.1.2
   pyruvate + trioxidosulfanidosulfate(1-) <=> 3-mercaptopyruvate + HSO(3)(-)  (intracellular)
   Genes: CCNA_01492
   KEGG R03105

23. L-cysteine:2-oxoglutarate aminotransferase (MNXR1357_i), EC 2.6.1.1
   2-oxoglutarate + L-cysteine zwitterion <=> 3-mercaptopyruvate + glutamate(1-)  (intracellular)
   Genes: CCNA_01603
   KEGG R00896

24. L-Cysteine:2-oxoglutarate aminotransferase (MNXR30967_i), EC 2.6.1.1, 2.6.1.3
   2-oxoglutarate + L-cysteine zwitterion <=> 3-mercaptopyruvate + L-glutamate  (intracellular)
   Genes: CCNA_01603
   KEGG R00895

25. L-cysteate:2-oxoglutarate aminotransferase (MNXR31786_i), EC 2.6.1.1
   2-oxoglutarate + L-cysteate(1-) <=> 3-sulfonatopyruvate(2-) + L-glutamate  (intracellular)
   Genes: CCNA_01603
   KEGG R02433

26. 3-sulfino-L-alanine:2-oxoglutarate aminotransferase (MNXR54915_i), EC 2.6.1.-, 2.6.1.1
   2-oxoglutarate + 3-sulfino-L-alanine <=> 3-sulfinyl-pyruvate + L-glutamate  (intracellular)
   Genes: CCNA_01603 or MetaCyc_CCNA_00775_MONOMER or MetaCyc_CCNA_01603_MONOMER or MetaCyc_CCNA_02539_MONOMER
   KEGG R02619

27. L-Cysteine hydrogen-sulfide-lyase (deaminating; pyruvate-forming) (MNXR32753_i), EC 4.1.99.1, 4.4.1.1, 4.4.1.8
   H2O + L-cysteine zwitterion <=> H(+) + NH4(+) + pyruvate + hydrogen sulfide  (intracellular)
   Genes: CCNA_01491
   KEGG R00782

28. O-acetyl-L-homoserine:hydrogen sulfide S-(3-amino-3-carboxypropyl)transferase (MNXR30666_i), EC 2.5.1.49, 4.2.99.10, 4.2.99.8
   O-acetyl-L-homoserine zwitterion + hydrogen sulfide <=> homocysteine zwitterion + acetate  (intracellular)
   KEGG R01287

29. O-Succinyl-L-homoserine succinate-lyase (adding cysteine) (MNXR4843_i), EC 2.5.1.48, 4.2.99.9
   H(+) + succinate(2-) + L-cystathionine dizwitterion <=> L-cysteine zwitterion + O-succinyl-L-homoserinate(1-)  (intracellular)
   Genes: MetaCyc_CCNA_01491_MONOMER
   KEGG R03260

30. S-Adenosyl-L-homocysteine homocysteinylribohydrolase (MNXR579_i), EC 3.2.2.9
   adenine + S-(5-deoxy-D-ribos-5-yl)-L-homocysteine zwitterion <=> S-adenosyl-L-homocysteine + H2O  (intracellular)
   Genes: CCNA_02349
   KEGG R00194

31. 1,2-dihydroxy-5-(methylthio)pent-1-en-3-one:oxygen oxidoreductase (formate-forming) (MNXR57228_i), EC 1.13.11.54
   H(+) + 4-methylthio-2-oxobutanoate + formate <=> dioxygen + 1,2-dihydroxy-3-keto-5-methylthiopentene  (intracellular)
   KEGG R07364

32. 2-hydroxy-5-(methylthio)-3-oxopent-1-enyl phosphate phosphohydrolase (MNXR57244_i), EC 3.1.3.77, 3.1.3.87
   H2O + 5-(methylsulfanyl)-2,3-dioxopentyl phosphate(2-) <=> H(+) + 1,2-dihydroxy-3-keto-5-methylthiopentene + phosphate  (intracellular)
   KEGG R07394, R07395

33. S-methyl-5-thio-D-ribulose-1-phosphate hydro-lyase (MNXR3469_i), EC 4.2.1.109
   H2O + 5-(methylsulfanyl)-2,3-dioxopentyl phosphate(2-) <=> S-methyl-5-thio-D-ribulose 1-phosphate(2-)  (intracellular)
   KEGG R07392

34. 5-Methylthio-5-deoxy-D-ribose-1-phosphate ketol-isomerase (MNXR3650_i), EC 5.3.1.23
   S-methyl-5-thio-alpha-D-ribose 1-phosphate(2-) <=> S-methyl-5-thio-D-ribulose 1-phosphate(2-)  (intracellular)
   KEGG R04420

35. ATP:S5-methyl-5-thio-D-ribose 1-phosphotransferase (MNXR55736_i), EC 2.7.1.100
   H(+) + S-methyl-5-thio-alpha-D-ribose 1-phosphate(2-) + ADP <=> ATP + 5-S-methyl-5-thio-alpha-D-ribofuranose  (intracellular)
   KEGG R04143

36. Methylthioadenosine methylthioribohydrolase (MNXR55735_i), EC 3.2.2.16, 3.2.2.9
   adenine + 5-S-methyl-5-thio-alpha-D-ribofuranose <=> 5'-S-methyl-5'-thioadenosine + H2O  (intracellular)
   Genes: CCNA_02349
   KEGG R01401